817.0 (lanl/friendlyNets): Pantothenate and CoA biosynthesis
Organism: Bacteroides fragilis
12 reactions and 7 genes.
The model file names no subsystems; reactions are grouped by the subsystem or pathway that their identifiers have in BiGG, VMH, KEGG or MetaCyc, so a group may be only a fragment of its pathway.

1. 2,3-Dihydroxy-3-methylbutanoate hydro-lyase (rxn00898_c0), EC 4.2.1.9
   2,3-Dihydroxy-isovalerate => 3-Methyl-2-oxobutanoate + H2O  (cytosol)
   Genes: WP_005790703.1

2. 5,10-Methylenetetrahydrofolate:3-methyl-2-oxobutanoate hydroxymethyltransferase (rxn00912_c0), EC 2.1.2.11
   H2O + 3-Methyl-2-oxobutanoate + 5-10-Methylenetetrahydrofolate <=> Tetrahydrofolate + 2-Dehydropantoate  (cytosol)
   Genes: WP_005787461.1

3. (R)-Pantoate:NADP+ 2-oxidoreductase (rxn01790_c0), EC 1.1.1.169
   Pantoate + NADP <=> 2-Dehydropantoate + NADPH + H+  (cytosol)
   Genes: WP_135186339.1

4. ATP:pantothenate 4'-phosphotransferase (rxn12510_c0), EC 2.7.1.33
   PAN + ATP => ADP + H+ + 4-phosphopantothenate  (cytosol)
   Genes: WP_005795898.1

5. (R)-4'-Phosphopantothenate:L-cysteine ligase (rxn09177_c0), EC 6.3.2.5
   CTP + 4-phosphopantothenate + L-Cysteine => (R)-4'-Phosphopantothenoyl-L-cysteine + PPi + CMP + 2 H+  (cytosol)
   Genes: WP_129659795.1

6. N-[(R)-4'-Phosphopantothenoyl]-L-cysteine carboxy-lyase (rxn02341_c0), EC 4.1.1.36
   H+ + (R)-4'-Phosphopantothenoyl-L-cysteine => CO2 + Phosphopantetheine  (cytosol)
   Genes: WP_129659795.1

7. ATP:pantetheine-4'-phosphate adenylyltransferase (rxn02175_c0), EC 2.7.7.3
   Phosphopantetheine + ATP => PPi + Dephospho-CoA  (cytosol)
   Genes: WP_005783477.1

8. ATP:dephospho-CoA 3'-phosphotransferase (rxn00100_c0), EC 2.7.1.24
   Dephospho-CoA + ATP => ADP + CoA + H+  (cytosol)
   Genes: WP_005801063.1

9. (R)-4'-Phosphopantothenate:L-cysteine ligase (rxn12512_c0), EC 6.3.2.5, 6.3.2.51
   ATP + L-Cysteine + 4-phosphopantothenate => PPi + AMP + 2 H+ + (R)-4'-Phosphopantothenoyl-L-cysteine  (cytosol)
   Genes: WP_129659795.1

10. ATP:pantothenate 4'-phosphotransferase (rxn03047_c0), EC 2.7.1.33
   N-Pantothenoylcysteine + ATP => ADP + H+ + (R)-4'-Phosphopantothenoyl-L-cysteine  (cytosol)
   Genes: WP_005795898.1

11. ATP:pantothenate 4'-phosphotransferase (rxn02128_c0), EC 2.7.1.33, 2.7.1.34
   Pantetheine + ATP => ADP + H+ + Phosphopantetheine  (cytosol)
   Genes: WP_005795898.1

12. CoA:apo-[acyl-carrier-protein] pantetheinephosphotransferase (rxn06023_c0), EC 2.7.8.-, 2.7.8.7
   CoA + apo-ACP => Adenosine 3-5-bisphosphate + ACP  (cytosol)